32022.895 (emmamglass/PATHGENN): Citrate cycle (TCA cycle)
Organism: Campylobacter jejuni subsp. jejuni
10 reactions and 18 genes.
The model file names no subsystems; reactions are grouped by the subsystem or pathway that their identifiers have in BiGG, VMH, KEGG or MetaCyc, so a group may be only a fragment of its pathway.
Gene identifiers with a prefix, such as cjj:CJJ81176_1366, appear to be sequence matches in KEGG and can belong to other species.

- L-Malate ⇌ H2O + Fumarate in the cytosol. Fumarate Hydratase (EC 4.2.1.2), encoded by cjj:CJJ81176_1366 or ccv:CCV52592_0433.
- Q + Succinate ⇌ QH2 + Fumarate in the cytosol. Complex_II (EC 1.3.5.1), encoded by cje:Cj0408 or cjs:CJS3_0427 or cjy:QZ67_00412 or cln:UPTC3659_0419 or cje:Cj0410 or cjl:PJ17_02165 or cjp:A911_02130.
- ATP + Pyruvate + H2CO3 → ADP + Phosphate + Oxaloacetate + H+ in the cytosol. Pyruvic Carboxylase (EC 6.4.1.1), encoded by cjs:CJS3_0975 or cje:Cj1037c.
- Oxaloacetate + H2O + Acetyl-CoA → Citrate + CoA + H+ in the cytosol. Citrate Synthase (EC 2.3.3.1, 2.3.3.16, 2.3.3.3), encoded by cje:Cj1682c or sat:SYN_02536.
- Citrate ⇌ H2O + cis-Aconitate in the cytosol. Aconitate Hydratase (EC 4.2.1.3, 4.2.1.4), encoded by cjy:QZ67_00903.
- cis-Aconitate + H2O ⇌ Isocitrate in the cytosol. Aconitate Hydratase, Cytoplasmic, Putative / Citrate Hydro-Lyase/Aconitase, Putative (EC 4.2.1.3), encoded by cjy:QZ67_00903.
- Isocitrate + NADP ⇌ NADPH + H+ + Oxalosuccinate in the cytosol. Isocitrate:Nadp+ Oxidoreductase (EC 1.1.1.42), encoded by cjs:CJS3_0521.
- Oxalosuccinate + H+ → CO2 + 2-Oxoglutarate in the cytosol. IDH (ambiguous) (EC 1.1.1.42, 4.1.1.-), encoded by cjs:CJS3_0521.
- NAD + L-Malate ⇌ NADH + Oxaloacetate + H+ in the cytosol. Malate Dehydrogenase (Nad) (EC 1.1.1.299, 1.1.1.37), encoded by cje:Cj0532.
- ATP + CoA + Succinate ⇌ ADP + Phosphate + Succinyl-CoA in the cytosol. Succinate Thiokinase (EC 6.2.1.5), encoded by cje:Cj0533 or cji:CJSA_0501.

Genes: cjj:CJJ81176_1366, ccv:CCV52592_0433, cjs:CJS3_0521, cje:Cj1682c, sat:SYN_02536, cje:Cj0408, cjs:CJS3_0427, cjy:QZ67_00412, cln:UPTC3659_0419, cje:Cj0410, cjl:PJ17_02165, cjp:A911_02130, cjy:QZ67_00903, cjs:CJS3_0975, cje:Cj1037c, cje:Cj0532, cje:Cj0533, cji:CJSA_0501